AGORA2 Cutibacterium acnes HL059PA2: Sphingolipid metabolism
Organism: Cutibacterium acnes HL059PA2
11 reactions and 10 genes.

1. N-Acetyl-D-galactosaminyl-(N-acetylneuraminyl)-D-galactosyl-D-glucosylceramide Hydrolase
   N-Acetyl-D-galactosaminyl-1,4-beta-N-acetylneuraminyl-2,3-alpha-D- galactosyl-1,4-beta-D-glucosylceramide + Water ⇌ N-acetylneuraminate + GA2  (cytosol)
   Genes: HMPREF9590_RS03485

2. (N-Acetylneuraminyl)-D-galactosyl-D-glucosylceramide hydrolase
   beta-D-Galactosyl-1,4-beta-D-glucosylceramide + N-acetylneuraminate ⇌ alpha-N-acetylneuraminosyl-(2->3)-beta-D-galactosyl-(1->4)-beta-D-glucosylceramide(1-) + Water  (cytosol)
   Genes: HMPREF9590_RS03485

3. beta-D-Galactosyl-1,4-beta-D-glucosylceramide galactohydrolase
   beta-D-Galactosyl-1,4-beta-D-glucosylceramide + Water ⇌ D-Galactose + D-glucosyl-N-acylsphingosine  (cytosol)
   Genes: WP_002525147.1 or WP_002525148.1 or HMPREF9590_RS00805 or HMPREF9590_RS00810 or HMPREF9590_RS00275

4. beta-D-Galactosyl-1,4-beta-D-glucosylceramide galactohydrolase
   beta-D-Galactosyl-1,4-beta-D-glucosylceramide + Water ⇌ beta D-Galactose + D-glucosyl-N-acylsphingosine  (cytosol)
   Genes: WP_002525147.1 or HMPREF9590_RS00810 or HMPREF9590_RS00275 or WP_002525148.1 or HMPREF9590_RS00805

5. Phosphatidate Phosphatase, EC 3.1.3.4
   ceramide 1-phosphate(2-) + Water → N-acylsphingosine + hydrogenphosphate  (cytosol)
   Genes: WP_032500099.1

6. Phosphatidate Phosphatase, EC 3.1.3.4
   Water + sphingosine 1-phosphate(1-) → hydrogenphosphate + sphingosine(1+)  (cytosol)
   Genes: WP_032500099.1

7. Sphingomyelin Phosphodiesterase, EC 3.1.4.12
   Water + sphingomyelin betaine → choline phosphate(1-) + N-acylsphingosine + proton  (cytosol)
   Genes: HMPREF9590_RS00055 or HMPREF9590_RS00050

8. S-Adenosyl-L-Methionine:Phosphodimethylethanolamine N-Methyltransferase, EC 2.1.1.103
   Phosphodimethylethanolamine + S-Adenosyl-L-methionine ⇌ S-Adenosyl-L-homocysteine + choline phosphate(1-)  (cytosol)
   Genes: WP_002515085.1
   KEGG R06869; MetaNetX MNXR105386

9. S-Adenosyl-L-Methionine:Methylethanolamine Phosphate N-Methyltransferase, EC 2.1.1.103
   N-methylethanolaminium phosphate(1-) + S-Adenosyl-L-methionine ⇌ Phosphodimethylethanolamine + S-Adenosyl-L-homocysteine + 2 proton  (cytosol)
   Genes: WP_002515085.1
   KEGG R06868; MetaNetX MNXR105385

10. Sialidase, Cytosol (Neu2)
   N-acetylneuraminosyl-D-galactosyl-N-acetyl-D-galactosaminyl-(N-acetylneuraminosyl)-D-galactosyl-D-glucosylceramide dianion + Water → N-acetylneuraminate + ganglioside GM1  (cytosol)
   Genes: HMPREF9590_RS03485

11. 3-Sn-Phosphatidate Phosphohydrolase Sphingolipid Metabolism, EC 3.1.3.4
   Water + (2S,3R)-2-azaniumyl-3-hydroxyoctadecyl phosphate → hydrogenphosphate + sphinganine(1+)  (cytosol)
   Genes: WP_032500099.1

Genes: HMPREF9590_RS03485, WP_002525147.1, WP_002525148.1, HMPREF9590_RS00805, HMPREF9590_RS00810, HMPREF9590_RS00275, WP_032500099.1, HMPREF9590_RS00055, HMPREF9590_RS00050, WP_002515085.1